Path2Models BMID000000140890: Glycerophospholipid metabolism
Organism: Chlamydophila pneumoniae TW-183
13 reactions and 22 genes.
The model assigns no subsystems; reactions are grouped by the KEGG pathway of their KEGG reaction, so a group may be only a fragment of its pathway. Arrows are two-way because the pipeline did not curate directions.

1. CDP-diacylglycerol:L-serine 3-phosphatidyltransferase (MNXR58187_i), EC 2.7.8.8
   H(+) + CMP + 3-sn-phosphatidyl-L-serine <-> a CDP-diacylglycerol + L-serine  (intracellular)
   Genes: CPB_RS05080 or MetaCyc_GH4N_1053_MONOMER

2. CTP:phosphatidate cytidyltransferase (MNXR5890_i), EC 2.7.7.41
   H(+) + diphosphate(3-) + a CDP-diacylglycerol <-> H(+) + a 1,2-diacylglycerol-3-phosphate + CTP(3-)  (intracellular)
   Genes: CPB_RS02880 or MetaCyc_GH4N_601_MONOMER

3. acyl-CoA:1-acyl-sn-glycerol-3-phosphate 2-O-acyltransferase (MNXR7806_i), EC 2.3.1.51
   a 1,2-diacylglycerol-3-phosphate + CoA <-> 1-acyl-sn-glycerol 3-phosphate + acyl-CoA  (intracellular)
   Genes: CPB_RS02890 or CPB_RS04765 or MetaCyc_GH4N_603_MONOMER

4. acyl-CoA:sn-glycerol-3-phosphate 1-O-acyltransferase (MNXR6027_i), EC 2.3.1.15
   CoA + 1-acyl-sn-glycerol 3-phosphate <-> acyl-CoA + sn-glycerol 3-phosphate(2-)  (intracellular)
   Genes: CPB_RS04960 or plsX or MetaCyc_GH4N_603_MONOMER or MetaCyc_GH4N_1028_MONOMER or MetaCyc_GH4N_1032_MONOMER

5. sn-Glycerol-3-phosphate:NAD+ 2-oxidoreductase (MNXR2438_i), EC 1.1.1.261, 1.1.1.8, 1.1.1.94
   H(+) + NADH(2-) + glycerone phosphate <-> sn-glycerol 3-phosphate(2-) + NAD(+)  (intracellular)
   Genes: CPB_RS04410

6. sn-Glycerol-3-phosphate:NADP+ 2-oxidoreductase (MNXR2439_i), EC 1.1.1.261, 1.1.1.94
   H(+) + NADPH + glycerone phosphate <-> NADP(+) + sn-glycerol 3-phosphate(2-)  (intracellular)
   Genes: CPB_RS04410 or MetaCyc_GH4N_911_MONOMER

7. CDP-diacylglycerol:sn-glycerol-3-phosphate 3-phosphatidyltransferase (MNXR1099_i), EC 2.7.8.5
   H(+) + CMP + 3-(3-sn-phosphatidyl)-sn-glycerol 1-phosphate <-> a CDP-diacylglycerol + sn-glycerol 3-phosphate(2-)  (intracellular)
   Genes: CPB_RS03140 or pgsA or MetaCyc_GH4N_654_MONOMER or MetaCyc_GH4N_1015_MONOMER

8. Phosphatidylglycerophosphate phosphohydrolase (MNXR56093_i), EC 3.1.3.27
   H2O + 3-(3-sn-phosphatidyl)-sn-glycerol 1-phosphate <-> sn-glycerol 3-phosphate(2-) + phosphate  (intracellular)

9. Phosphatidylcholine phosphatidohydrolase (MNXR25497_i), EC 3.1.4.4
   H(+) + a 1,2-diacylglycerol-3-phosphate + choline <-> a 1,2-diacyl-sn-glycero-3-phosphocholine + H2O  (intracellular)
   Genes: MetaCyc_GH4N_463_MONOMER

10. L-1-phosphatidylethanolamine:L-serine phosphatidyltransferase (MNXR57369_i), EC 2.7.8.29
   ethanolamine + 3-sn-phosphatidyl-L-serine <-> sn-glycero-3-phosphoethanolamine zwitterion + L-serine  (intracellular)
   Genes: CPB_RS04325

11. Phsophatidyl-L-serine carboxy-lyase (MNXR56304_i), EC 4.1.1.65
   H(+) + 3-sn-phosphatidyl-L-serine <-> CO(2) + sn-glycero-3-phosphoethanolamine zwitterion  (intracellular)
   Genes: CPB_RS04325 or MetaCyc_GH4N_894_MONOMER

12. 2-Acyl-sn-glycero-3-phosphoethanolamine O-acyltransferase (MNXR59726_i), EC 2.3.1.40
   2-acyl-sn-glycero-3-phosphoethanolamine + acyl-[acyl-carrier protein] <-> sn-glycero-3-phosphoethanolamine zwitterion + holo-[acyl-carrier protein]  (intracellular)
   Genes: MetaCyc_GH4N_985_MONOMER

13. Geranylgeranyl diphosphate:sn-glyceryl phosphate geranylgeranyltransferase (MNXR57044_i), EC 2.5.1.41
   diphosphate(3-) + sn-3-O-(geranylgeranyl)glycerol 1-phosphate(2-) <-> sn-glycerol 1-phosphate(2-) + Geranylgeranyl diphosphate  (intracellular)
   Genes: MetaCyc_GH4N_284_MONOMER

Genes: CPB_RS05080, MetaCyc_GH4N_1053_MONOMER, CPB_RS02890, CPB_RS04765, MetaCyc_GH4N_603_MONOMER, CPB_RS04960, plsX, MetaCyc_GH4N_1028_MONOMER, MetaCyc_GH4N_1032_MONOMER, CPB_RS04410, MetaCyc_GH4N_911_MONOMER, CPB_RS02880, MetaCyc_GH4N_601_MONOMER, CPB_RS04325, MetaCyc_GH4N_894_MONOMER, CPB_RS03140, pgsA, MetaCyc_GH4N_654_MONOMER, MetaCyc_GH4N_1015_MONOMER, MetaCyc_GH4N_463_MONOMER, MetaCyc_GH4N_284_MONOMER, MetaCyc_GH4N_985_MONOMER